One subsystem of AAA027J17 (celawson87/reverseEcology), a genome-scale metabolic model of an organism or community that the file does not name: 4 reactions and 5 genes.
The model file names no subsystems; reactions are grouped by the subsystem or pathway that their identifiers have in BiGG, VMH, KEGG or MetaCyc, so a group may be only a fragment of its pathway.

- GDP-L-fucose <-> GDP-4-dehydro-D-rhamnose in the cytosol. GDP-L-fucose:NADP+ 4-oxidoreductase (3,5-epimerizing) (EC 1.1.1.271), encoded by AAA027J17_CDS_1474.
- D-mannose-6-phosphate <-> D-Mannose1-phosphate in the cytosol. D-Mannose 6-phosphate 1,6-phosphomutase (EC 5.4.2.8), encoded by AAA027J17_CDS_1037 or AAA027J17_CDS_1004.
- GDP + D-Mannose1-phosphate <-> GDP-mannose in the cytosol. GDP:D-mannose-1-phosphate guanylyltransferase (EC 2.7.7.22), encoded by AAA027J17_CDS_1171.
- GDP-mannose -> GDP-4-dehydro-D-rhamnose in the cytosol. GDPmannose 4,6-hydro-lyase (EC 4.2.1.47), encoded by AAA027J17_CDS_1473.

Subsystem: Fructose and mannose metabolism